A KEGG organism pathway
Organism: Bacillus amyloliquefaciens LL3 (Prokaryotes > Bacteria > Bacilli > Bacillus) (part 1 of 8)
Genes are placed on KEGG's reference pathway by orthology. The organism may not use every step.

[Reaction sequence 1]
Step 1: Acetyl-[acyl-carrier protein] + Malonyl-[acyl-carrier protein] <=> Acetoacetyl-[acp]. Acetyl-[acyl-carrier protein] + Malonyl-[acyl-carrier protein] <=> Acetoacetyl-[acp] + CO2 + Acyl-carrier protein (R04355, EC 2.3.1.179). Catalysed by 3-oxoacyl-[acyl-carrier-protein] synthase II: LL3_00533, fabF (LL3_01213).
Step 2: Acetoacetyl-[acp] <=> (3R)-3-Hydroxybutanoyl-[acyl-carrier protein]. (3R)-3-Hydroxybutanoyl-[acyl-carrier protein] + NADP+ <=> Acetoacetyl-[acp] + NADPH + H+ (R04533, EC 1.1.1.100). Catalysed by 3-oxoacyl-[acyl-carrier protein] reductase: fabG (LL3_01751), ymfI (LL3_01847), ytkK (LL3_03020).
Step 3: (3R)-3-Hydroxybutanoyl-[acyl-carrier protein] <=> But-2-enoyl-[acyl-carrier protein]. (3R)-3-Hydroxybutanoyl-[acyl-carrier protein] <=> But-2-enoyl-[acyl-carrier protein] + H2O (R04428, EC 4.2.1.59). Catalysed by 3-hydroxyacyl-[acyl-carrier-protein] dehydratase: fabZ (LL3_03783).
Step 4: But-2-enoyl-[acyl-carrier protein] <=> Butyryl-[acp]. Butyryl-[acp] + NAD+ <=> But-2-enoyl-[acyl-carrier protein] + NADH + H+ (R04429, EC 1.3.1.9). Catalysed by enoyl-[acyl-carrier protein] reductase I: fabI (LL3_01253). Alternatively: Butyryl-[acp] + NADP+ <=> But-2-enoyl-[acyl-carrier protein] + NADPH + H+ (R04430, EC 1.3.1.10, 1.3.1.104). Catalysed by enoyl-[acyl-carrier protein] reductase I: fabI; enoyl-[acyl-carrier protein] reductase III: fabL (LL3_00935).
Step 5: Butyryl-[acp] + Malonyl-[acyl-carrier protein] <=> 3-Oxohexanoyl-[acp]. Butyryl-[acp] + Malonyl-[acyl-carrier protein] <=> 3-Oxohexanoyl-[acp] + CO2 + Acyl-carrier protein (R04952, EC 2.3.1.179). Catalysed by 3-oxoacyl-[acyl-carrier-protein] synthase II: LL3_00533, fabF.
Step 6: 3-Oxohexanoyl-[acp] <=> (3R)-3-Hydroxyhexanoyl-[acyl-carrier protein]. (3R)-3-Hydroxyhexanoyl-[acyl-carrier protein] + NADP+ <=> 3-Oxohexanoyl-[acp] + NADPH + H+ (R04953, EC 1.1.1.100). Catalysed by 3-oxoacyl-[acyl-carrier protein] reductase: fabG, ymfI, ytkK.
Step 7: (3R)-3-Hydroxyhexanoyl-[acyl-carrier protein] <=> trans-Hex-2-enoyl-[acp]. (3R)-3-Hydroxyhexanoyl-[acyl-carrier protein] <=> trans-Hex-2-enoyl-[acp] + H2O (R04954, EC 4.2.1.59). Catalysed by 3-hydroxyacyl-[acyl-carrier-protein] dehydratase: fabZ.
Step 8: trans-Hex-2-enoyl-[acp] <=> Hexanoyl-[acp]. Hexanoyl-[acp] + NAD+ <=> trans-Hex-2-enoyl-[acp] + NADH + H+ (R04955, EC 1.3.1.9). Catalysed by enoyl-[acyl-carrier protein] reductase I: fabI. Alternatively: Hexanoyl-[acp] + NADP+ <=> trans-Hex-2-enoyl-[acp] + NADPH + H+ (R04956, EC 1.3.1.10, 1.3.1.104). Catalysed by enoyl-[acyl-carrier protein] reductase I: fabI; enoyl-[acyl-carrier protein] reductase III: fabL.
Step 9: Hexanoyl-[acp] + Malonyl-[acyl-carrier protein] <=> 3-Oxooctanoyl-[acp]. Hexanoyl-[acp] + Malonyl-[acyl-carrier protein] <=> 3-Oxooctanoyl-[acp] + CO2 + Acyl-carrier protein (R04957, EC 2.3.1.179). Catalysed by 3-oxoacyl-[acyl-carrier-protein] synthase II: LL3_00533, fabF.
Step 10: 3-Oxooctanoyl-[acp] <=> (3R)-3-Hydroxyoctanoyl-[acyl-carrier protein]. (3R)-3-Hydroxyoctanoyl-[acyl-carrier protein] + NADP+ <=> 3-Oxooctanoyl-[acp] + NADPH + H+ (R04536, EC 1.1.1.100). Catalysed by 3-oxoacyl-[acyl-carrier protein] reductase: fabG, ymfI, ytkK.
Step 11: (3R)-3-Hydroxyoctanoyl-[acyl-carrier protein] <=> trans-Oct-2-enoyl-[acp]. (3R)-3-Hydroxyoctanoyl-[acyl-carrier protein] <=> trans-Oct-2-enoyl-[acp] + H2O (R04537, EC 4.2.1.59). Catalysed by 3-hydroxyacyl-[acyl-carrier-protein] dehydratase: fabZ.
Step 12: trans-Oct-2-enoyl-[acp] <=> Octanoyl-[acp]. Octanoyl-[acp] + NAD+ <=> trans-Oct-2-enoyl-[acp] + NADH + H+ (R04958, EC 1.3.1.9). Catalysed by enoyl-[acyl-carrier protein] reductase I: fabI. Alternatively: Octanoyl-[acp] + NADP+ <=> trans-Oct-2-enoyl-[acp] + NADPH + H+ (R04959, EC 1.3.1.10, 1.3.1.104). Catalysed by enoyl-[acyl-carrier protein] reductase I: fabI; enoyl-[acyl-carrier protein] reductase III: fabL.
Step 13: Octanoyl-[acp] + Malonyl-[acyl-carrier protein] <=> 3-Oxodecanoyl-[acp]. Octanoyl-[acp] + Malonyl-[acyl-carrier protein] <=> 3-Oxodecanoyl-[acp] + CO2 + Acyl-carrier protein (R04960, EC 2.3.1.179). Catalysed by 3-oxoacyl-[acyl-carrier-protein] synthase II: LL3_00533, fabF.
Step 14: 3-Oxodecanoyl-[acp] <=> (3R)-3-Hydroxydecanoyl-[acyl-carrier protein]. (3R)-3-Hydroxydecanoyl-[acyl-carrier protein] + NADP+ <=> 3-Oxodecanoyl-[acp] + NADPH (R04534, EC 1.1.1.100). Catalysed by 3-oxoacyl-[acyl-carrier protein] reductase: fabG, ymfI, ytkK.
Step 15: (3R)-3-Hydroxydecanoyl-[acyl-carrier protein] <=> trans-Dec-2-enoyl-[acp]. (3R)-3-Hydroxydecanoyl-[acyl-carrier protein] <=> trans-Dec-2-enoyl-[acp] + H2O (R04535, EC 4.2.1.59). Catalysed by 3-hydroxyacyl-[acyl-carrier-protein] dehydratase: fabZ.
Step 16: trans-Dec-2-enoyl-[acp] <=> Decanoyl-[acp]. Decanoyl-[acp] + NAD+ <=> trans-Dec-2-enoyl-[acp] + NADH + H+ (R04961, EC 1.3.1.9). Catalysed by enoyl-[acyl-carrier protein] reductase I: fabI. Alternatively: Decanoyl-[acp] + NADP+ <=> trans-Dec-2-enoyl-[acp] + NADPH + H+ (R04962, EC 1.3.1.10, 1.3.1.104). Catalysed by enoyl-[acyl-carrier protein] reductase I: fabI; enoyl-[acyl-carrier protein] reductase III: fabL.
Step 17: Decanoyl-[acp] + Malonyl-[acyl-carrier protein] <=> 3-Oxododecanoyl-[acp]. Decanoyl-[acp] + Malonyl-[acyl-carrier protein] <=> 3-Oxododecanoyl-[acp] + CO2 + Acyl-carrier protein (R04963, EC 2.3.1.179). Catalysed by 3-oxoacyl-[acyl-carrier-protein] synthase II: LL3_00533, fabF.
Step 18: 3-Oxododecanoyl-[acp] <=> (3R)-3-Hydroxydodecanoyl-[acyl-carrier protein]. (3R)-3-Hydroxydodecanoyl-[acyl-carrier protein] + NADP+ <=> 3-Oxododecanoyl-[acp] + NADPH + H+ (R04964, EC 1.1.1.100). Catalysed by 3-oxoacyl-[acyl-carrier protein] reductase: fabG, ymfI, ytkK.
Step 19: (3R)-3-Hydroxydodecanoyl-[acyl-carrier protein] <=> trans-Dodec-2-enoyl-[acp]. (3R)-3-Hydroxydodecanoyl-[acyl-carrier protein] <=> trans-Dodec-2-enoyl-[acp] + H2O (R04965, EC 4.2.1.59). Catalysed by 3-hydroxyacyl-[acyl-carrier-protein] dehydratase: fabZ.
Step 20: trans-Dodec-2-enoyl-[acp] <=> Dodecanoyl-[acyl-carrier protein]. Dodecanoyl-[acyl-carrier protein] + NAD+ <=> trans-Dodec-2-enoyl-[acp] + NADH + H+ (R04724, EC 1.3.1.9). Catalysed by enoyl-[acyl-carrier protein] reductase I: fabI. Alternatively: Dodecanoyl-[acyl-carrier protein] + NADP+ <=> trans-Dodec-2-enoyl-[acp] + NADPH + H+ (R04725, EC 1.3.1.10, 1.3.1.104). Catalysed by enoyl-[acyl-carrier protein] reductase I: fabI; enoyl-[acyl-carrier protein] reductase III: fabL.
Step 21: Dodecanoyl-[acyl-carrier protein] + Malonyl-[acyl-carrier protein] <=> 3-Oxotetradecanoyl-[acp]. Dodecanoyl-[acyl-carrier protein] + Malonyl-[acyl-carrier protein] <=> 3-Oxotetradecanoyl-[acp] + CO2 + Acyl-carrier protein (R04726, EC 2.3.1.179). Catalysed by 3-oxoacyl-[acyl-carrier-protein] synthase II: LL3_00533, fabF.
Step 22: 3-Oxotetradecanoyl-[acp] <=> (3R)-3-Hydroxytetradecanoyl-[acyl-carrier protein]. (3R)-3-Hydroxytetradecanoyl-[acyl-carrier protein] + NADP+ <=> 3-Oxotetradecanoyl-[acp] + NADPH + H+ (R04566, EC 1.1.1.100). Catalysed by 3-oxoacyl-[acyl-carrier protein] reductase: fabG, ymfI, ytkK.
Step 23: (3R)-3-Hydroxytetradecanoyl-[acyl-carrier protein] <=> trans-Tetradec-2-enoyl-[acp]. (3R)-3-Hydroxytetradecanoyl-[acyl-carrier protein] <=> trans-Tetradec-2-enoyl-[acp] + H2O (R04568, EC 4.2.1.59). Catalysed by 3-hydroxyacyl-[acyl-carrier-protein] dehydratase: fabZ.
Step 24: trans-Tetradec-2-enoyl-[acp] <=> Tetradecanoyl-[acp]. Tetradecanoyl-[acp] + NAD+ <=> trans-Tetradec-2-enoyl-[acp] + NADH + H+ (R04966, EC 1.3.1.9). Catalysed by enoyl-[acyl-carrier protein] reductase I: fabI. Alternatively: Tetradecanoyl-[acp] + NADP+ <=> trans-Tetradec-2-enoyl-[acp] + NADPH + H+ (R04967, EC 1.3.1.10, 1.3.1.104). Catalysed by enoyl-[acyl-carrier protein] reductase I: fabI; enoyl-[acyl-carrier protein] reductase III: fabL.
Step 25: Tetradecanoyl-[acp] + Malonyl-[acyl-carrier protein] <=> 3-Oxohexadecanoyl-[acp]. Tetradecanoyl-[acp] + Malonyl-[acyl-carrier protein] <=> 3-Oxohexadecanoyl-[acp] + CO2 + Acyl-carrier protein (R04968, EC 2.3.1.179). Catalysed by 3-oxoacyl-[acyl-carrier-protein] synthase II: LL3_00533, fabF.
Step 26: 3-Oxohexadecanoyl-[acp] <=> (3R)-3-Hydroxypalmitoyl-[acyl-carrier protein]. (3R)-3-Hydroxypalmitoyl-[acyl-carrier protein] + NADP+ <=> 3-Oxohexadecanoyl-[acp] + NADPH + H+ (R04543, EC 1.1.1.100). Catalysed by 3-oxoacyl-[acyl-carrier protein] reductase: fabG, ymfI, ytkK.
Step 27: (3R)-3-Hydroxypalmitoyl-[acyl-carrier protein] <=> trans-Hexadec-2-enoyl-[acp]. (3R)-3-Hydroxypalmitoyl-[acyl-carrier protein] <=> trans-Hexadec-2-enoyl-[acp] + H2O (R04544, EC 4.2.1.59). Catalysed by 3-hydroxyacyl-[acyl-carrier-protein] dehydratase: fabZ.
Step 28: trans-Hexadec-2-enoyl-[acp] <=> Hexadecanoyl-[acp]. Hexadecanoyl-[acp] + NAD+ <=> trans-Hexadec-2-enoyl-[acp] + NADH + H+ (R04969, EC 1.3.1.9). Catalysed by enoyl-[acyl-carrier protein] reductase I: fabI. Alternatively: Hexadecanoyl-[acp] + NADP+ <=> trans-Hexadec-2-enoyl-[acp] + NADPH + H+ (R04970, EC 1.3.1.10, 1.3.1.104). Catalysed by enoyl-[acyl-carrier protein] reductase I: fabI; enoyl-[acyl-carrier protein] reductase III: fabL.

[Reaction sequence 2 (genes listed for only part of it)]
Step 1: GTP <=> Formamidopyrimidine nucleoside triphosphate. GTP + H2O <=> Formamidopyrimidine nucleoside triphosphate (R00428, EC 3.5.4.16). Catalysed by GTP cyclohydrolase IA: folE (LL3_02463).
Step 2: Formamidopyrimidine nucleoside triphosphate <=> 2,5-Diaminopyrimidine nucleoside triphosphate. Formamidopyrimidine nucleoside triphosphate + H2O <=> 2,5-Diaminopyrimidine nucleoside triphosphate + Formate (R05046, EC 3.5.4.16). Catalysed by GTP cyclohydrolase IA: folE.
Step 3: 2,5-Diaminopyrimidine nucleoside triphosphate <=> 2,5-Diamino-6-(5'-triphosphoryl-3',4'-trihydroxy-2'-oxopentyl)-amino-4-oxopyrimidine (R05048, EC 3.5.4.16). Catalysed by GTP cyclohydrolase IA: folE.
Step 4: 2,5-Diamino-6-(5'-triphosphoryl-3',4'-trihydroxy-2'-oxopentyl)-amino-4-oxopyrimidine <=> 7,8-Dihydroneopterin 3'-triphosphate. 7,8-Dihydroneopterin 3'-triphosphate + H2O <=> 2,5-Diamino-6-(5'-triphosphoryl-3',4'-trihydroxy-2'-oxopentyl)-amino-4-oxopyrimidine (R04639, EC 3.5.4.16). Catalysed by GTP cyclohydrolase IA: folE.
Step 5: 7,8-Dihydroneopterin 3'-triphosphate <=> Dihydroneopterin phosphate. Reaction R04638. No gene is listed for this step.
Step 6: Dihydroneopterin phosphate <=> 7,8-Dihydroneopterin. Reaction R04621. No gene is listed for this step.
- Alternative to steps 5-6: 7,8-Dihydroneopterin 3'-triphosphate <=> 7,8-Dihydroneopterin. 7,8-Dihydroneopterin 3'-triphosphate + 3 H2O <=> 7,8-Dihydroneopterin + 3 Orthophosphate (R04620, EC 3.1.3.1). Catalysed by alkaline phosphatase: phoA (LL3_01022); alkaline phosphatase D: phoD (LL3_00247).
Step 7: 7,8-Dihydroneopterin <=> 6-(Hydroxymethyl)-7,8-dihydropterin. 7,8-Dihydroneopterin <=> Glycolaldehyde + 6-(Hydroxymethyl)-7,8-dihydropterin (R03504, EC 4.1.2.25). Catalysed by 7,8-dihydroneopterin aldolase/epimerase/oxygenase: folB (LL3_00080).
Step 8: 6-(Hydroxymethyl)-7,8-dihydropterin <=> 6-Hydroxymethyl-7,8-dihydropterin diphosphate. ATP + 6-(Hydroxymethyl)-7,8-dihydropterin <=> AMP + 6-Hydroxymethyl-7,8-dihydropterin diphosphate (R03503, EC 2.7.6.3). Catalysed by 2-amino-4-hydroxy-6-hydroxymethyldihydropteridine diphosphokinase: folK (LL3_00081).
Step 9: From the product of step 7: 6-(Hydroxymethyl)-7,8-dihydropterin <=> Dihydropteroate. 6-(Hydroxymethyl)-7,8-dihydropterin + 4-Aminobenzoate <=> Dihydropteroate + H2O (R03066, EC 2.5.1.15). Catalysed by dihydropteroate synthase: sul (LL3_00079).
Step 10: From the product of step 8: 6-Hydroxymethyl-7,8-dihydropterin diphosphate <=> Dihydropteroate. 6-Hydroxymethyl-7,8-dihydropterin diphosphate + 4-Aminobenzoate <=> Diphosphate + Dihydropteroate (R03067, EC 2.5.1.15). Catalysed by dihydropteroate synthase: sul.
Step 11: Dihydropteroate <=> Dihydrofolate. ATP + Dihydropteroate + L-Glutamate <=> ADP + Orthophosphate + Dihydrofolate (R02237, EC 6.3.2.12, 6.3.2.17). Catalysed by dihydrofolate synthase / folylpolyglutamate synthase: folC (LL3_02893).
Step 12: Dihydrofolate <=> Tetrahydrofolate. Tetrahydrofolate + NAD+ <=> Dihydrofolate + NADH + H+ (R00936, EC 1.5.1.3). Catalysed by dihydrofolate reductase: dfrA (LL3_02186), LL3_02232. Alternatively: Tetrahydrofolate + NADP+ <=> Dihydrofolate + NADPH + H+ (R00939, EC 1.5.1.3). Catalysed by dihydrofolate reductase: dfrA, LL3_02232.

[Reaction sequence 3]
Step 1: 5-Phospho-alpha-D-ribose 1-diphosphate + L-Glutamine <=> 5-Phosphoribosylamine. 5-Phosphoribosylamine + Diphosphate + L-Glutamate <=> L-Glutamine + 5-Phospho-alpha-D-ribose 1-diphosphate + H2O (R01072, EC 2.4.2.14). Catalysed by amidophosphoribosyltransferase: purF (LL3_00691).
Step 2: 5-Phosphoribosylamine <=> 5'-Phosphoribosylglycinamide. ATP + 5-Phosphoribosylamine + Glycine <=> ADP + Orthophosphate + 5'-Phosphoribosylglycinamide (R04144, EC 6.3.4.13). Catalysed by phosphoribosylamine---glycine ligase: purD (LL3_00695).
Step 3: 5'-Phosphoribosylglycinamide <=> 5'-Phosphoribosyl-N-formylglycinamide. 10-Formyltetrahydrofolate + 5'-Phosphoribosylglycinamide <=> Tetrahydrofolate + 5'-Phosphoribosyl-N-formylglycinamide (R04325, EC 2.1.2.2). Catalysed by phosphoribosylglycinamide formyltransferase 1: purN (LL3_00693). Alternatively: Formate + ATP + 5'-Phosphoribosylglycinamide <=> ADP + Orthophosphate + 5'-Phosphoribosyl-N-formylglycinamide (R06974, EC 6.3.1.21). Catalysed by phosphoribosylglycinamide formyltransferase 2: purT (LL3_00216).
Step 4: 5'-Phosphoribosyl-N-formylglycinamide <=> 2-(Formamido)-N1-(5'-phosphoribosyl)acetamidine. ATP + 5'-Phosphoribosyl-N-formylglycinamide + L-Glutamine + H2O <=> ADP + Orthophosphate + 2-(Formamido)-N1-(5'-phosphoribosyl)acetamidine + L-Glutamate (R04463, EC 6.3.5.3). Catalysed by phosphoribosylformylglycinamidine synthase subunit PurS: purS (LL3_00688); phosphoribosylformylglycinamidine synthase subunit PurQ / glutaminase: purQ (LL3_00689); phosphoribosylformylglycinamidine synthase subunit PurL: purL (LL3_00690).
Step 5: 2-(Formamido)-N1-(5'-phosphoribosyl)acetamidine <=> Aminoimidazole ribotide. ATP + 2-(Formamido)-N1-(5'-phosphoribosyl)acetamidine <=> ADP + Orthophosphate + Aminoimidazole ribotide (R04208, EC 6.3.3.1). Catalysed by phosphoribosylformylglycinamidine cyclo-ligase: purM (LL3_00692).
Step 6: Aminoimidazole ribotide <=> 5-Carboxyamino-1-(5-phospho-D-ribosyl)imidazole. ATP + Aminoimidazole ribotide + HCO3- <=> ADP + Orthophosphate + 5-Carboxyamino-1-(5-phospho-D-ribosyl)imidazole (R07404, EC 6.3.4.18). Catalysed by 5-(carboxyamino)imidazole ribonucleotide synthase: purK (LL3_00685).
Step 7: 5-Carboxyamino-1-(5-phospho-D-ribosyl)imidazole <=> 1-(5-Phospho-D-ribosyl)-5-amino-4-imidazolecarboxylate (R07405, EC 5.4.99.18). Catalysed by 5-(carboxyamino)imidazole ribonucleotide mutase: purE (LL3_00684).
Step 8: 1-(5-Phospho-D-ribosyl)-5-amino-4-imidazolecarboxylate <=> 1-(5'-Phosphoribosyl)-5-amino-4-(N-succinocarboxamide)-imidazole. ATP + 1-(5-Phospho-D-ribosyl)-5-amino-4-imidazolecarboxylate + L-Aspartate <=> ADP + Orthophosphate + 1-(5'-Phosphoribosyl)-5-amino-4-(N-succinocarboxamide)-imidazole (R04591, EC 6.3.2.6). Catalysed by phosphoribosylaminoimidazole-succinocarboxamide synthase: purC (LL3_00687).
Step 9: 1-(5'-Phosphoribosyl)-5-amino-4-(N-succinocarboxamide)-imidazole <=> 1-(5'-Phosphoribosyl)-5-amino-4-imidazolecarboxamide. 1-(5'-Phosphoribosyl)-5-amino-4-(N-succinocarboxamide)-imidazole <=> Fumarate + 1-(5'-Phosphoribosyl)-5-amino-4-imidazolecarboxamide (R04559, EC 4.3.2.2). Catalysed by adenylosuccinate lyase: purB (LL3_00686).
Step 10: 1-(5'-Phosphoribosyl)-5-amino-4-imidazolecarboxamide <=> 1-(5'-Phosphoribosyl)-5-formamido-4-imidazolecarboxamide. 10-Formyltetrahydrofolate + 1-(5'-Phosphoribosyl)-5-amino-4-imidazolecarboxamide <=> Tetrahydrofolate + 1-(5'-Phosphoribosyl)-5-formamido-4-imidazolecarboxamide (R04560, EC 2.1.2.3). Catalysed by phosphoribosylaminoimidazolecarboxamide formyltransferase / IMP cyclohydrolase: purH (LL3_00694).
Step 11: 1-(5'-Phosphoribosyl)-5-formamido-4-imidazolecarboxamide <=> IMP. IMP + H2O <=> 1-(5'-Phosphoribosyl)-5-formamido-4-imidazolecarboxamide (R01127, EC 3.5.4.10). Catalysed by phosphoribosylaminoimidazolecarboxamide formyltransferase / IMP cyclohydrolase: purH.

[Reaction sequence 4]
Step 1: beta-D-Glucose 6-phosphate <=> D-Glucono-1,5-lactone 6-phosphate. beta-D-Glucose 6-phosphate + NADP+ <=> D-Glucono-1,5-lactone 6-phosphate + NADPH + H+ (R02736, EC 1.1.1.363, 1.1.1.49). Catalysed by glucose-6-phosphate 1-dehydrogenase: zwf (LL3_02574). Alternatively: beta-D-Glucose 6-phosphate + NAD+ <=> D-Glucono-1,5-lactone 6-phosphate + NADH + H+ (R10907, EC 1.1.1.363). Catalysed by glucose-6-phosphate 1-dehydrogenase: zwf.
Step 2: D-Glucono-1,5-lactone 6-phosphate <=> 6-Phospho-D-gluconate. D-Glucono-1,5-lactone 6-phosphate + H2O <=> 6-Phospho-D-gluconate (R02035, EC 3.1.1.31). Catalysed by 6-phosphogluconolactonase: ykgB (LL3_01403).
Step 3: 6-Phospho-D-gluconate <=> D-Ribulose 5-phosphate. 6-Phospho-D-gluconate + NADP+ <=> D-Ribulose 5-phosphate + CO2 + NADPH + H+ (R01528, EC 1.1.1.44). Catalysed by 6-phosphogluconate dehydrogenase: gndA (LL3_02575). Alternatively: 6-Phospho-D-gluconate + NAD+ <=> D-Ribulose 5-phosphate + CO2 + NADH + H+ (R10221, EC 1.1.1.343). Catalysed by 6-phosphogluconate dehydrogenase: gndA.
Step 4: D-Ribulose 5-phosphate <=> D-Xylulose 5-phosphate (R01529, EC 5.1.3.1). Catalysed by ribulose-phosphate 3-epimerase: rpe (LL3_01739).
Step 5: From the product of step 3: D-Ribulose 5-phosphate <=> D-Ribose 5-phosphate. D-Ribose 5-phosphate <=> D-Ribulose 5-phosphate (R01056, EC 5.3.1.6). Catalysed by ribose 5-phosphate isomerase B: ywlF (LL3_03840).
Step 6: D-Ribose 5-phosphate + D-Xylulose 5-phosphate <=> Sedoheptulose 7-phosphate + D-Glyceraldehyde 3-phosphate. Sedoheptulose 7-phosphate + D-Glyceraldehyde 3-phosphate <=> D-Ribose 5-phosphate + D-Xylulose 5-phosphate (R01641, EC 2.2.1.1). Catalysed by transketolase: tkt (LL3_01961).
Step 7: Sedoheptulose 7-phosphate + D-Glyceraldehyde 3-phosphate <=> D-Erythrose 4-phosphate + D-Fructose 6-phosphate (R08575, EC 2.2.1.2). Catalysed by transaldolase: ywjH (LL3_03859).
Step 8: D-Erythrose 4-phosphate + D-Xylulose 5-phosphate <=> D-Fructose 6-phosphate + D-Glyceraldehyde 3-phosphate. D-Fructose 6-phosphate + D-Glyceraldehyde 3-phosphate <=> D-Erythrose 4-phosphate + D-Xylulose 5-phosphate (R01067, EC 2.2.1.1). Catalysed by transketolase: tkt.
Step 9: D-Fructose 6-phosphate <=> alpha-D-Glucose 6-phosphate. alpha-D-Glucose 6-phosphate <=> D-Fructose 6-phosphate (R13199, EC 5.3.1.9). Catalysed by glucose-6-phosphate isomerase: pgi (LL3_03202).
Step 10: alpha-D-Glucose 6-phosphate <=> beta-D-Glucose 6-phosphate (R02739, EC 5.3.1.9). Catalysed by glucose-6-phosphate isomerase: pgi.

[Reaction sequence 5]
Step 1: Acetyl-CoA + Oxaloacetate <=> Citrate. Citrate + CoA <=> Acetyl-CoA + H2O + Oxaloacetate (R00351, EC 2.3.3.1, 2.3.3.5). Catalysed by citrate synthase: citA (LL3_01026), LL3_02600; 2-methylcitrate synthase: citZ (LL3_03002).
Step 2: Citrate <=> Isocitrate. Citrate <=> cis-Aconitate + H2O (R01325, EC 4.2.1.3). Catalysed by aconitate hydratase A / 2-methylisocitrate dehydratase: citB (LL3_01972). Then: Isocitrate <=> cis-Aconitate + H2O (R01900, EC 4.2.1.3). Catalysed by aconitate hydratase A / 2-methylisocitrate dehydratase: citB. Alternatively: Citrate <=> Isocitrate (R01324, EC 4.2.1.3). Catalysed by aconitate hydratase A / 2-methylisocitrate dehydratase: citB.
Step 3: Isocitrate <=> 2-Oxoglutarate. Isocitrate + NADP+ <=> Oxalosuccinate + NADPH + H+ (R01899, EC 1.1.1.42). Catalysed by isocitrate dehydrogenase: icd (LL3_03001). Then: Oxalosuccinate <=> 2-Oxoglutarate + CO2 (R00268, EC 1.1.1.42). Catalysed by isocitrate dehydrogenase: icd. Alternatively: Isocitrate + NADP+ <=> 2-Oxoglutarate + CO2 + NADPH + H+ (R00267, EC 1.1.1.42). Catalysed by isocitrate dehydrogenase: icd.
Step 4: 2-Oxoglutarate + Enzyme N6-(lipoyl)lysine => [Dihydrolipoyllysine-residue succinyltransferase] S-succinyldihydrolipoyllysine. 2-Oxoglutarate + Thiamin diphosphate <=> 3-Carboxy-1-hydroxypropyl-ThPP + CO2 (R00621, EC 1.2.4.2). Catalysed by 2-oxoglutarate dehydrogenase E1 component: odhA (LL3_02109). Then: 3-Carboxy-1-hydroxypropyl-ThPP + Enzyme N6-(lipoyl)lysine <=> [Dihydrolipoyllysine-residue succinyltransferase] S-succinyldihydrolipoyllysine + Thiamin diphosphate (R03316, EC 1.2.4.2). Catalysed by 2-oxoglutarate dehydrogenase E1 component: odhA. Alternatively: 2-Oxoglutarate + Enzyme N6-(lipoyl)lysine <=> [Dihydrolipoyllysine-residue succinyltransferase] S-succinyldihydrolipoyllysine + CO2 (R01700, EC 1.2.4.2). Catalysed by 2-oxoglutarate dehydrogenase E1 component: odhA.
Step 5: [Dihydrolipoyllysine-residue succinyltransferase] S-succinyldihydrolipoyllysine => Succinyl-CoA + Enzyme N6-(dihydrolipoyl)lysine. Succinyl-CoA + Enzyme N6-(dihydrolipoyl)lysine <=> CoA + [Dihydrolipoyllysine-residue succinyltransferase] S-succinyldihydrolipoyllysine (R02570, EC 2.3.1.61). Catalysed by 2-oxoglutarate dehydrogenase E2 component (dihydrolipoamide succinyltransferase): odhB (LL3_02108).
Step 6: Enzyme N6-(dihydrolipoyl)lysine <=> Enzyme N6-(lipoyl)lysine. Enzyme N6-(dihydrolipoyl)lysine + NAD+ <=> Enzyme N6-(lipoyl)lysine + NADH + H+ (R07618, EC 1.8.1.4). Catalysed by dihydrolipoyl dehydrogenase: acoL (LL3_00840), pdhD (LL3_01567), lpdV (LL3_02592).
Step 7: Succinyl-CoA <=> Succinate. ATP + Succinate + CoA <=> ADP + Orthophosphate + Succinyl-CoA (R00405, EC 6.2.1.5). Catalysed by succinyl-CoA synthetase alpha subunit: sucD (LL3_01769); succinyl-CoA synthetase beta subunit: sucC (LL3_01768).
Step 8: Succinate <=> Fumarate. Quinone + Succinate <=> Hydroquinone + Fumarate (R02164, EC 1.3.5.1). Catalysed by succinate dehydrogenase flavoprotein subunit: sdhA (LL3_02932); succinate dehydrogenase iron-sulfur subunit: sdhB (LL3_02931); succinate dehydrogenase cytochrome b subunit: sdhC (LL3_02933).
Step 9: Fumarate <=> (S)-Malate. (S)-Malate <=> Fumarate + H2O (R01082, EC 4.2.1.2). Catalysed by fumarate hydratase, class II: fumC (LL3_03426).
Step 10: (S)-Malate <=> Oxaloacetate. (S)-Malate + NAD+ <=> Oxaloacetate + NADH + H+ (R00342, EC 1.1.1.37). Catalysed by malate dehydrogenase: mdh (LL3_03000).

[Reaction sequence 6]
Step 1: Pyruvate <=> (S)-2-Acetolactate. (S)-2-Acetolactate + CO2 <=> 2 Pyruvate (R00226, EC 2.2.1.6). Catalysed by acetolactate synthase I/II/III large subunit: ilvB (LL3_02918), alsS (LL3_03742); acetolactate synthase I/III small subunit: ilvH (LL3_02917).
Step 2: (S)-2-Acetolactate <=> 3-Hydroxy-3-methyl-2-oxobutanoic acid (R05071, EC 1.1.1.86). Catalysed by ketol-acid reductoisomerase: ilvC (LL3_02916).
Step 3: 3-Hydroxy-3-methyl-2-oxobutanoic acid => (R)-2,3-Dihydroxy-3-methylbutanoate. (R)-2,3-Dihydroxy-3-methylbutanoate + NADP+ <=> 3-Hydroxy-3-methyl-2-oxobutanoic acid + NADPH + H+ (R04440, EC 1.1.1.86). Catalysed by ketol-acid reductoisomerase: ilvC.
- Alternative to steps 2-3: (S)-2-Acetolactate => (R)-2,3-Dihydroxy-3-methylbutanoate. (R)-2,3-Dihydroxy-3-methylbutanoate + NADP+ <=> (S)-2-Acetolactate + NADPH + H+ (R04439, EC 1.1.1.86). Catalysed by ketol-acid reductoisomerase: ilvC.
Step 4: (R)-2,3-Dihydroxy-3-methylbutanoate <=> 3-Methyl-2-oxobutanoic acid. (R)-2,3-Dihydroxy-3-methylbutanoate <=> 3-Methyl-2-oxobutanoic acid + H2O (R04441, EC 4.2.1.9). Catalysed by dihydroxy-acid dehydratase: ilvD (LL3_02191).
Step 5: 3-Methyl-2-oxobutanoic acid <=> L-Valine. L-Valine + 2-Oxoglutarate <=> 3-Methyl-2-oxobutanoic acid + L-Glutamate (R01214, EC 2.6.1.42). Catalysed by branched-chain amino acid aminotransferase: ybgE (LL3_00225), ilvK (LL3_04003).
Step 6: New starting compound: 2-Oxobutanoate <=> (S)-2-Aceto-2-hydroxybutanoate. Pyruvate + 2-Oxobutanoate <=> (S)-2-Aceto-2-hydroxybutanoate + CO2 (R08648, EC 2.2.1.6). Catalysed by acetolactate synthase I/II/III large subunit: ilvB, alsS; acetolactate synthase I/III small subunit: ilvH.
Step 7: (S)-2-Aceto-2-hydroxybutanoate <=> (R)-3-Hydroxy-3-methyl-2-oxopentanoate (R05069, EC 1.1.1.86). Catalysed by ketol-acid reductoisomerase: ilvC.
Step 8: (R)-3-Hydroxy-3-methyl-2-oxopentanoate => (R)-2,3-Dihydroxy-3-methylpentanoate. (R)-2,3-Dihydroxy-3-methylpentanoate + NADP+ <=> (R)-3-Hydroxy-3-methyl-2-oxopentanoate + NADPH + H+ (R05068, EC 1.1.1.86). Catalysed by ketol-acid reductoisomerase: ilvC.
Step 9: (R)-2,3-Dihydroxy-3-methylpentanoate <=> (S)-3-Methyl-2-oxopentanoic acid. (R)-2,3-Dihydroxy-3-methylpentanoate <=> (S)-3-Methyl-2-oxopentanoic acid + H2O (R05070, EC 4.2.1.9). Catalysed by dihydroxy-acid dehydratase: ilvD.
Step 10: (S)-3-Methyl-2-oxopentanoic acid <=> L-Isoleucine. L-Isoleucine + 2-Oxoglutarate <=> (S)-3-Methyl-2-oxopentanoic acid + L-Glutamate (R02199, EC 2.6.1.42). Catalysed by branched-chain amino acid aminotransferase: ybgE, ilvK.

[Reaction sequence 7]
Step 1: L-Methionine <=> S-Adenosyl-L-methionine. Orthophosphate + Diphosphate + S-Adenosyl-L-methionine <=> ATP + L-Methionine + H2O (R00177, EC 2.5.1.6). Catalysed by S-adenosylmethionine synthetase: metK (LL3_03134).
Step 2: S-Adenosyl-L-methionine <=> S-Adenosylmethioninamine. S-Adenosyl-L-methionine + H+ <=> S-Adenosylmethioninamine + CO2 (R00178, EC 4.1.1.50). Catalysed by S-adenosylmethionine decarboxylase: speD (LL3_02989).
Step 3: S-Adenosylmethioninamine <=> 5'-Methylthioadenosine. S-Adenosylmethioninamine + Putrescine <=> 5'-Methylthioadenosine + Spermidine (R01920, EC 2.5.1.16). Catalysed by spermidine synthase: speE (LL3_03886).
Step 4: 5'-Methylthioadenosine <=> 5-Methylthio-D-ribose. 5'-Methylthioadenosine + H2O <=> Adenine + 5-Methylthio-D-ribose (R01401, EC 3.2.2.9). Catalysed by adenosylhomocysteine nucleosidase: mtnN (LL3_02813).
Step 5: 5-Methylthio-D-ribose <=> S-Methyl-5-thio-D-ribose 1-phosphate. ATP + 5-Methylthio-D-ribose <=> ADP + S-Methyl-5-thio-D-ribose 1-phosphate (R04143, EC 2.7.1.100). Catalysed by 5-methylthioribose kinase: mtnK (LL3_01458).
- Alternative to steps 4-5: 5'-Methylthioadenosine <=> S-Methyl-5-thio-D-ribose 1-phosphate. 5'-Methylthioadenosine + Orthophosphate <=> Adenine + S-Methyl-5-thio-D-ribose 1-phosphate (R01402, EC 2.4.2.28). Catalysed by purine-nucleoside/S-methyl-5'-thioadenosine phosphorylase / adenosine deaminase: LL3_01694.
Step 6: S-Methyl-5-thio-D-ribose 1-phosphate <=> S-Methyl-5-thio-D-ribulose 1-phosphate (R04420, EC 5.3.1.23). Catalysed by methylthioribose-1-phosphate isomerase: mtnA (LL3_01457).
Step 7: S-Methyl-5-thio-D-ribulose 1-phosphate <=> 2,3-Diketo-5-methylthiopentyl-1-phosphate. S-Methyl-5-thio-D-ribulose 1-phosphate <=> 2,3-Diketo-5-methylthiopentyl-1-phosphate + H2O (R07392, EC 4.2.1.109). Catalysed by methylthioribulose-1-phosphate dehydratase: mtnB (LL3_01463).
Step 8: 2,3-Diketo-5-methylthiopentyl-1-phosphate <=> 2-Hydroxy-3-keto-5-methylthiopentenyl-1-phosphate (R07393, EC 5.3.2.5). Catalysed by 2,3-diketo-5-methylthiopentyl-1-phosphate enolase: mtnW (LL3_01461).
Step 9: 2-Hydroxy-3-keto-5-methylthiopentenyl-1-phosphate <=> 1,2-Dihydroxy-5-(methylthio)pent-1-en-3-one. 2-Hydroxy-3-keto-5-methylthiopentenyl-1-phosphate + H2O <=> 1,2-Dihydroxy-5-(methylthio)pent-1-en-3-one + Orthophosphate (R07394, EC 3.1.3.87). Catalysed by 2-hydroxy-3-keto-5-methylthiopentenyl-1-phosphate phosphatase: mtnX (LL3_01462).

Name of this pathway: Metabolic pathways - Bacillus amyloliquefaciens LL3
KEGG pathway bql01100
Class: Pathway map
